Glycerophospholipid metabolism in Escherichia coli str. K-12 substr. MG1655 (part 2 of 2)
Subsystem of AGORA 1.03 Escherichia coli str. K-12 substr. MG1655, a genome-scale metabolic model of Escherichia coli str. K-12 substr. MG1655. It holds 231 reactions and 31 genes.

112. glycerol-3-phosphate dehydrogenase (ubiquinone-8) (G3PD5)
   Glycerol 3-phosphate + Ubiquinone-8 -> Dihydroxyacetone phosphate + Ubiquinol-8  (cytosol)
   Genes: (511145.12.peg.2330 and 511145.12.peg.2331 and 511145.12.peg.2332) or 511145.12.peg.3521

113. glycerol-3-phosphate dehydrogenase (menaquinone-8) (G3PD6)
   Glycerol 3-phosphate + Menaquinone 8 -> Dihydroxyacetone phosphate + Menaquinol 8  (cytosol)
   Genes: (511145.12.peg.2330 and 511145.12.peg.2331 and 511145.12.peg.2332) or 511145.12.peg.3521

114. glycerol-3-phosphate dehydrogenase (demethylmenaquinone-8) (G3PD7), EC 1.1.99.5
   2-Demethylmenaquinone 8 + Glycerol 3-phosphate -> 2-Demethylmenaquinol 8 + Dihydroxyacetone phosphate  (cytosol)
   Genes: (511145.12.peg.2330 and 511145.12.peg.2331 and 511145.12.peg.2332) or 511145.12.peg.3521

115. glycerol 3 phosphate dehydrogenase FAD irreversible (G3PD8i)
   Flavin adenine dinucleotide oxidized + Glycerol 3-phosphate -> Dihydroxyacetone phosphate + Flavin adenine dinucleotide reduced  (cytosol)
   Genes: (511145.12.peg.2330 and 511145.12.peg.2331 and 511145.12.peg.2332) or 511145.12.peg.3521

116. Phosphatidylglycerol synthase (n-C12:0) (PGSA120), EC 2.7.8.5
   CDP-1,2-didodecanoylglycerol + Glycerol 3-phosphate -> CMP + proton + Phosphatidylglycerophosphate (didodecanoyl, n-C12:0)  (cytosol)
   Genes: 511145.12.peg.1471 or 511145.12.peg.1993

117. phosphatidylglycerol phosphate phosphatase (n-C14:0) (PGPP120), EC 3.1.3.27
   Water + Phosphatidylglycerophosphate (didodecanoyl, n-C12:0) -> Phosphatidylglycerol (didodecanoyl, n-C12:0) + hydrogenphosphate  (cytosol)
   Genes: 511145.12.peg.1329 or 511145.12.peg.434

118. Phospholipase A1 (phosphatidylglycerol, n-C12:0) (PLIPA1G120)
   Water + Phosphatidylglycerol (didodecanoyl, n-C12:0) -> 2-Acyl-sn-glycero-3-phosphoglycerol (n-C12:0) + laurate + proton  (cytosol)
   Genes: 511145.12.peg.3937

119. Lysophospholipase L2 (2-acylglycerophosphoglycerol, n-C12:0) (LPLIPAL2G120)
   2-Acyl-sn-glycero-3-phosphoglycerol (n-C12:0) + Water -> laurate + Glycerophosphoglycerol + proton  (cytosol)
   Genes: 511145.12.peg.3941

120. Glycerophosphodiester phosphodiesterase (Glycerophosphoglycerol) (GPDDA4), EC 3.1.4.46
   Glycerophosphoglycerol + Water -> Glycerol 3-phosphate + Glycerol + proton  (cytosol)
   Genes: 511145.12.peg.2328 or 511145.12.peg.3546

121. Phosphatidylglycerol synthase (n-C14:0) (PGSA140)
   CDP-1,2-ditetradecanoylglycerol + Glycerol 3-phosphate -> CMP + proton + Phosphatidylglycerophosphate (ditetradecanoyl, n-C14:0)  (cytosol)
   Genes: 511145.12.peg.1471 or 511145.12.peg.1993

122. phosphatidylglycerol phosphate phosphatase (n-C14:0) (PGPP140)
   Water + Phosphatidylglycerophosphate (ditetradecanoyl, n-C14:0) -> Phosphatidylglycerol (ditetradecanoyl, n-C14:0) + hydrogenphosphate  (cytosol)
   Genes: 511145.12.peg.1329 or 511145.12.peg.434

123. Phospholipase A1 (phosphatidylglycerol, n-C14:0) (PLIPA1G140)
   Water + Phosphatidylglycerol (ditetradecanoyl, n-C14:0) -> 2-Acyl-sn-glycero-3-phosphoglycerol (n-C14:0) + proton + tetradecanoate (n-C14:0)  (cytosol)
   Genes: 511145.12.peg.3937

124. Lysophospholipase L2 (2-acylglycerophosphoglycerol, n-C14:0) (LPLIPAL2G140)
   2-Acyl-sn-glycero-3-phosphoglycerol (n-C14:0) + Water -> Glycerophosphoglycerol + proton + tetradecanoate (n-C14:0)  (cytosol)
   Genes: 511145.12.peg.3941

125. Phospholipase A2 (phosphatidylglycerol, n-C14:0) (PLIPA2G140)
   Water + Phosphatidylglycerol (ditetradecanoyl, n-C14:0) -> 1-Acyl-sn-glycero-3-phosphoglycerol (n-C14:0) + proton + tetradecanoate (n-C14:0)  (cytosol)
   Genes: 511145.12.peg.3937

126. Lysophospholipase L1 (2-acylglycerophosphoglycerol, n-C14:0) (LPLIPAL1G140)
   1-Acyl-sn-glycero-3-phosphoglycerol (n-C14:0) + Water -> Glycerophosphoglycerol + proton + tetradecanoate (n-C14:0)  (cytosol)
   Genes: 511145.12.peg.3941

127. Phosphatidylglycerol synthase (n-C14:1) (PGSA141)
   CDP-1,2-ditetradec-7-enoylglycerol + Glycerol 3-phosphate -> CMP + proton + Phosphatidylglycerophosphate (ditetradec-7-enoyl, n-C14:1)  (cytosol)
   Genes: 511145.12.peg.1471 or 511145.12.peg.1993

128. phosphatidylglycerol phosphate phosphatase (n-C14:1) (PGPP141)
   Water + Phosphatidylglycerophosphate (ditetradec-7-enoyl, n-C14:1) -> Phosphatidylglycerol (ditetradec-7-enoyl, n-C14:1) + hydrogenphosphate  (cytosol)
   Genes: 511145.12.peg.1329 or 511145.12.peg.434

129. Phospholipase A1 (phosphatidylglycerol, n-C14:1) (PLIPA1G141)
   Water + Phosphatidylglycerol (ditetradec-7-enoyl, n-C14:1) -> 2-Acyl-sn-glycero-3-phosphoglycerol (n-C14:1) + proton + tetradecenoate (n-C14:1)  (cytosol)
   Genes: 511145.12.peg.3937

130. Lysophospholipase L2 (2-acylglycerophosphoglycerol, n-C14:1) (LPLIPAL2G141)
   2-Acyl-sn-glycero-3-phosphoglycerol (n-C14:1) + Water -> Glycerophosphoglycerol + proton + tetradecenoate (n-C14:1)  (cytosol)
   Genes: 511145.12.peg.3941

131. Phospholipase A2 (phosphatidylglycerol, n-C14:1) (PLIPA2G141)
   Water + Phosphatidylglycerol (ditetradec-7-enoyl, n-C14:1) -> 1-Acyl-sn-glycero-3-phosphoglycerol (n-C14:1) + proton + tetradecenoate (n-C14:1)  (cytosol)
   Genes: 511145.12.peg.3937

132. Lysophospholipase L1 (2-acylglycerophosphoglycerol, n-C14:1) (LPLIPAL1G141)
   1-Acyl-sn-glycero-3-phosphoglycerol (n-C14:1) + Water -> Glycerophosphoglycerol + proton + tetradecenoate (n-C14:1)  (cytosol)
   Genes: 511145.12.peg.3941

133. Phosphatidylglycerol synthase (n-C16:0) (PGSA160), EC 2.7.8.5
   CDP-1,2-dihexadecanoylglycerol + Glycerol 3-phosphate -> CMP + proton + Phosphatidylglycerophosphate (dihexadecanoyl, n-C16:0)  (cytosol)
   Genes: 511145.12.peg.1471 or 511145.12.peg.1993

134. phosphatidylglycerol phosphate phosphatase (n-C16:0) (PGPP160), EC 3.1.3.27
   Water + Phosphatidylglycerophosphate (dihexadecanoyl, n-C16:0) -> Phosphatidylglycerol (dihexadecanoyl, n-C16:0) + hydrogenphosphate  (cytosol)
   Genes: 511145.12.peg.1329 or 511145.12.peg.434

135. Phospholipase A1 (phosphatidylglycerol, n-C16:0) (PLIPA1G160)
   Water + Phosphatidylglycerol (dihexadecanoyl, n-C16:0) -> 2-Acyl-sn-glycero-3-phosphoglycerol (n-C16:0) + proton + Hexadecanoate (n-C16:0)  (cytosol)
   Genes: 511145.12.peg.3937

136. Lysophospholipase L2 (2-acylglycerophosphoglycerol, n-C16:0) (LPLIPAL2G160)
   2-Acyl-sn-glycero-3-phosphoglycerol (n-C16:0) + Water -> Glycerophosphoglycerol + proton + Hexadecanoate (n-C16:0)  (cytosol)
   Genes: 511145.12.peg.3941

137. Phospholipase A2 (phosphatidylglycerol, n-C16:0) (PLIPA2G160)
   Water + Phosphatidylglycerol (dihexadecanoyl, n-C16:0) -> 1-Acyl-sn-glycero-3-phosphoglycerol (n-C16:0) + proton + Hexadecanoate (n-C16:0)  (cytosol)
   Genes: 511145.12.peg.3937

138. Lysophospholipase L1 (2-acylglycerophosphoglycerol, n-C16:0) (LPLIPAL1G160)
   1-Acyl-sn-glycero-3-phosphoglycerol (n-C16:0) + Water -> Glycerophosphoglycerol + proton + Hexadecanoate (n-C16:0)  (cytosol)
   Genes: 511145.12.peg.3941

139. Phosphatidylglycerol synthase (n-C16:1) (PGSA161), EC 2.7.8.5
   CDP-1,2-dihexadec-9-enoylglycerol + Glycerol 3-phosphate -> CMP + proton + Phosphatidylglycerophosphate (dihexadec-9-enoyl, n-C16:1)  (cytosol)
   Genes: 511145.12.peg.1471 or 511145.12.peg.1993

140. phosphatidylglycerol phosphate phosphatase (n-C16:1) (PGPP161), EC 3.1.3.27
   Water + Phosphatidylglycerophosphate (dihexadec-9-enoyl, n-C16:1) -> Phosphatidylglycerol (dihexadec-9-enoyl, n-C16:1) + hydrogenphosphate  (cytosol)
   Genes: 511145.12.peg.1329 or 511145.12.peg.434

141. Phospholipase A1 (phosphatidylglycerol, n-C16:1) (PLIPA1G161)
   Water + Phosphatidylglycerol (dihexadec-9-enoyl, n-C16:1) -> 2-Acyl-sn-glycero-3-phosphoglycerol (n-C16:1) + proton + Hexadecenoate (n-C16:1)  (cytosol)
   Genes: 511145.12.peg.3937

142. Lysophospholipase L2 (2-acylglycerophosphoglycerol, n-C16:1) (LPLIPAL2G161)
   2-Acyl-sn-glycero-3-phosphoglycerol (n-C16:1) + Water -> Glycerophosphoglycerol + proton + Hexadecenoate (n-C16:1)  (cytosol)
   Genes: 511145.12.peg.3941

143. Phospholipase A2 (phosphatidylglycerol, n-C16:1) (PLIPA2G161)
   Water + Phosphatidylglycerol (dihexadec-9-enoyl, n-C16:1) -> 1-Acyl-sn-glycero-3-phosphoglycerol (n-C16:1) + proton + Hexadecenoate (n-C16:1)  (cytosol)
   Genes: 511145.12.peg.3937

144. Lysophospholipase L1 (2-acylglycerophosphoglycerol, n-C16:1) (LPLIPAL1G161)
   1-Acyl-sn-glycero-3-phosphoglycerol (n-C16:1) + Water -> Glycerophosphoglycerol + proton + Hexadecenoate (n-C16:1)  (cytosol)
   Genes: 511145.12.peg.3941

145. Phosphatidylglycerol synthase (n-C18:0) (PGSA180), EC 2.7.8.5
   CDP-1,2-dioctadecanoylglycerol + Glycerol 3-phosphate -> CMP + proton + Phosphatidylglycerophosphate (dioctadecanoyl, n-C18:0)  (cytosol)
   Genes: 511145.12.peg.1471 or 511145.12.peg.1993

146. phosphatidylglycerol phosphate phosphatase (n-C18:0) (PGPP180), EC 3.1.3.27
   Water + Phosphatidylglycerophosphate (dioctadecanoyl, n-C18:0) -> Phosphatidylglycerol (dioctadecanoyl, n-C18:0) + hydrogenphosphate  (cytosol)
   Genes: 511145.12.peg.1329 or 511145.12.peg.434

147. Phospholipase A1 (phosphatidylglycerol, n-C18:0) (PLIPA1G180)
   Water + Phosphatidylglycerol (dioctadecanoyl, n-C18:0) -> 2-Acyl-sn-glycero-3-phosphoglycerol (n-C18:0) + proton + octadecanoate (n-C18:0)  (cytosol)
   Genes: 511145.12.peg.3937

148. Lysophospholipase L2 (2-acylglycerophosphoglycerol, n-C18:0) (LPLIPAL2G180)
   2-Acyl-sn-glycero-3-phosphoglycerol (n-C18:0) + Water -> Glycerophosphoglycerol + proton + octadecanoate (n-C18:0)  (cytosol)
   Genes: 511145.12.peg.3941

149. Phospholipase A1 (phosphatidylethanolamine, n-C18:0), reversed (PLIPA1E180rev)
   2-Acyl-sn-glycero-3-phosphoethanolamine (n-C18:0) + proton + octadecanoate (n-C18:0) -> Water + phosphatidylethanolamine (dioctadecanoyl, n-C18:0)  (cytosol)
   Genes: 511145.12.peg.3937

150. Phospholipase A2 (phosphatidylethanolamine, n-C18:0) (PLIPA2E180)
   Water + phosphatidylethanolamine (dioctadecanoyl, n-C18:0) -> 1-Acyl-sn-glycero-3-phosphoethanolamine (n-C18:0) + proton + octadecanoate (n-C18:0)  (cytosol)
   Genes: 511145.12.peg.3937

151. Lysophospholipase L1 (2-acylglycerophosphoethanolamine, n-C18:0) (LPLIPAL1E180)
   1-Acyl-sn-glycero-3-phosphoethanolamine (n-C18:0) + Water -> sn-Glycero-3-phosphoethanolamine + proton + octadecanoate (n-C18:0)  (cytosol)
   Genes: 511145.12.peg.3941

152. Glycerophosphodiester phosphodiesterase (Glycerophosphoethanolamine) (GPDDA2), EC 3.1.4.2, 3.1.4.46
   sn-Glycero-3-phosphoethanolamine + Water -> Ethanolamine + Glycerol 3-phosphate + proton  (cytosol)
   Genes: 511145.12.peg.2328 or 511145.12.peg.3546

153. Phosphatidylglycerol synthase (n-C18:1) (PGSA181), EC 2.7.8.5
   CDP-1,2-dioctadec-11-enoylglycerol + Glycerol 3-phosphate -> CMP + proton + Phosphatidylglycerophosphate (dioctadec-11-enoyl, n-C18:1)  (cytosol)
   Genes: 511145.12.peg.1471 or 511145.12.peg.1993

154. phosphatidylglycerol phosphate phosphatase (n-C18:1) (PGPP181), EC 3.1.3.27
   Water + Phosphatidylglycerophosphate (dioctadec-11-enoyl, n-C18:1) -> Phosphatidylglycerol (dioctadec-11-enoyl, n-C18:1) + hydrogenphosphate  (cytosol)
   Genes: 511145.12.peg.1329 or 511145.12.peg.434

155. Phospholipase A1 (phosphatidylglycerol, n-C18:1) (PLIPA1G181)
   Water + Phosphatidylglycerol (dioctadec-11-enoyl, n-C18:1) -> 2-Acyl-sn-glycero-3-phosphoglycerol (n-C18:1) + proton + octadecenoate (n-C18:1)  (cytosol)
   Genes: 511145.12.peg.3937

156. Lysophospholipase L2 (2-acylglycerophosphoglycerol, n-C18:1) (LPLIPAL2G181)
   2-Acyl-sn-glycero-3-phosphoglycerol (n-C18:1) + Water -> Glycerophosphoglycerol + proton + octadecenoate (n-C18:1)  (cytosol)
   Genes: 511145.12.peg.3941

157. Phospholipase A2 (phosphatidylglycerol, n-C18:1) (PLIPA2G181)
   Water + Phosphatidylglycerol (dioctadec-11-enoyl, n-C18:1) -> 1-Acyl-sn-glycero-3-phosphoglycerol (n-C18:1) + proton + octadecenoate (n-C18:1)  (cytosol)
   Genes: 511145.12.peg.3937

158. Lysophospholipase L1 (2-acylglycerophosphoglycerol, n-C18:1) (LPLIPAL1G181)
   1-Acyl-sn-glycero-3-phosphoglycerol (n-C18:1) + Water -> Glycerophosphoglycerol + proton + octadecenoate (n-C18:1)  (cytosol)
   Genes: 511145.12.peg.3941

159. Phospholipase A2 (phosphatidylglycerol, n-C18:0) (PLIPA2G180)
   Water + Phosphatidylglycerol (dioctadecanoyl, n-C18:0) -> 1-Acyl-sn-glycero-3-phosphoglycerol (n-C18:0) + proton + octadecanoate (n-C18:0)  (cytosol)
   Genes: 511145.12.peg.3937

160. Lysophospholipase L1 (2-acylglycerophosphoglycerol, n-C18:0) (LPLIPAL1G180)
   1-Acyl-sn-glycero-3-phosphoglycerol (n-C18:0) + Water -> Glycerophosphoglycerol + proton + octadecanoate (n-C18:0)  (cytosol)
   Genes: 511145.12.peg.3941

161. Phospholipase A2 (phosphatidylglycerol, n-C12:0) (PLIPA2G120)
   Water + Phosphatidylglycerol (didodecanoyl, n-C12:0) -> 1-Acyl-sn-glycero-3-phosphoglycerol (n-C12:0) + laurate + proton  (cytosol)
   Genes: 511145.12.peg.3937

162. Lysophospholipase L1 (2-acylglycerophosphoglycerol, n-C12:0) (LPLIPAL1G120)
   1-Acyl-sn-glycero-3-phosphoglycerol (n-C12:0) + Water -> laurate + Glycerophosphoglycerol + proton  (cytosol)
   Genes: 511145.12.peg.3941

163. anteisopentadecanoyl-CDPdiacylglycerol-serine O-phosphatidyltransferase (PSSAAI15)
   CDP-1,2-dianteisopentadecanoylglycerol (12-methyl-tetradecanoyl, anteiso-C15) + L-serine -> CMP + proton + Phosphatidylserine (12-methyl-tetradecanoyl, anteiso-C15)  (cytosol)
   Genes: 511145.12.peg.2688

164. anteisopentadecanoyl-phosphatidylserine decarboxylase (PSDAI15)
   proton + Phosphatidylserine (12-methyl-tetradecanoyl, anteiso-C15) -> carbon dioxide + Phosphatidylethanolamine (12-methyl-tetradecanoyl, anteiso-C15)  (cytosol)
   Genes: 511145.12.peg.4294

165. Phospholipase A2 (phosphatidate, n-C18:1) (PLIPA2A181)
   Water + 1,2-dioctadec-11-enoyl-sn-glycerol 3-phosphate -> 1-octadec-11-enoyl-sn-glycerol 3-phosphate + proton + octadecenoate (n-C18:1)  (cytosol)
   Genes: 511145.12.peg.3937

166. Lysophospholipase L1 (2-acylglycerophosphotidate, n-C18:1) (LPLIPAL1A181)
   1-octadec-11-enoyl-sn-glycerol 3-phosphate + Water -> Glycerol 3-phosphate + proton + octadecenoate (n-C18:1)  (cytosol)
   Genes: 511145.12.peg.3941

167. Phosphatidylserine syntase (n-C18:1) (PSSA181), EC 2.7.8.8
   CDP-1,2-dioctadec-11-enoylglycerol + L-serine -> CMP + proton + phosphatidylserine (dioctadec-11-enoyl, n-C18:1)  (cytosol)
   Genes: 511145.12.peg.2688

168. Phosphatidylserine decarboxylase (n-C18:1) (PSD181), EC 4.1.1.65
   proton + phosphatidylserine (dioctadec-11-enoyl, n-C18:1) -> carbon dioxide + phosphatidylethanolamine (dioctadec-11-enoyl, n-C18:1)  (cytosol)
   Genes: 511145.12.peg.4294

169. Phospholipase A1 (phosphatidylethanolamine, n-C18:1) (PLIPA1E181)
   Water + phosphatidylethanolamine (dioctadec-11-enoyl, n-C18:1) -> 2-Acyl-sn-glycero-3-phosphoethanolamine (n-C18:1) + proton + octadecenoate (n-C18:1)  (cytosol)
   Genes: 511145.12.peg.3937

170. Lysophospholipase L2 (2-acylglycerophosphoethanolamine, n-C18:1) (LPLIPAL2E181)
   2-Acyl-sn-glycero-3-phosphoethanolamine (n-C18:1) + Water -> sn-Glycero-3-phosphoethanolamine + proton + octadecenoate (n-C18:1)  (cytosol)
   Genes: 511145.12.peg.3941

171. Phospholipase A2 (phosphatidylethanolamine, n-C18:1) (PLIPA2E181)
   Water + phosphatidylethanolamine (dioctadec-11-enoyl, n-C18:1) -> 1-Acyl-sn-glycero-3-phosphoethanolamine (n-C18:1) + proton + octadecenoate (n-C18:1)  (cytosol)
   Genes: 511145.12.peg.3937

172. Lysophospholipase L1 (2-acylglycerophosphoethanolamine, n-C18:1) (LPLIPAL1E181)
   1-Acyl-sn-glycero-3-phosphoethanolamine (n-C18:1) + Water -> sn-Glycero-3-phosphoethanolamine + proton + octadecenoate (n-C18:1)  (cytosol)
   Genes: 511145.12.peg.3941

173. Phospholipase A2 (phosphatidate, n-C18:0) (PLIPA2A180)
   Water + 1,2-dioctadecanoyl-sn-glycerol 3-phosphate -> 1-octadecanoyl-sn-glycerol 3-phosphate + proton + octadecanoate (n-C18:0)  (cytosol)
   Genes: 511145.12.peg.3937

174. 1-octadecanoyl-sn-glycerol 3-phosphate O-acyltransferase (n-C18:0) (AGPAT180), EC 2.3.1.51
   1-octadecanoyl-sn-glycerol 3-phosphate + Octadecanoyl-ACP (n-C18:0ACP) -> acyl carrier protein + 1,2-dioctadecanoyl-sn-glycerol 3-phosphate  (cytosol)
   Genes: 511145.12.peg.3112

175. Lysophospholipase L1 (2-acylglycerophosphotidate, n-C18:0) (LPLIPAL1A180)
   1-octadecanoyl-sn-glycerol 3-phosphate + Water -> Glycerol 3-phosphate + proton + octadecanoate (n-C18:0)  (cytosol)
   Genes: 511145.12.peg.3941

176. Phosphatidylserine syntase (n-C18:0) (PSSA180), EC 2.7.8.8
   CDP-1,2-dioctadecanoylglycerol + L-serine -> CMP + proton + phosphatidylserine (dioctadecanoyl, n-C18:0)  (cytosol)
   Genes: 511145.12.peg.2688

177. Phosphatidylserine decarboxylase (n-C18:0) (PSD180), EC 4.1.1.65
   proton + phosphatidylserine (dioctadecanoyl, n-C18:0) -> carbon dioxide + phosphatidylethanolamine (dioctadecanoyl, n-C18:0)  (cytosol)
   Genes: 511145.12.peg.4294

178. Phospholipase A2 (phosphatidate, n-C16:1) (PLIPA2A161)
   Water + 1,2-dihexadec-9-enoyl-sn-glycerol 3-phosphate -> 1-hexadec-9-enoyl-sn-glycerol 3-phosphate + proton + Hexadecenoate (n-C16:1)  (cytosol)
   Genes: 511145.12.peg.3937

179. Lysophospholipase L1 (2-acylglycerophosphotidate, n-C16:1) (LPLIPAL1A161)
   1-hexadec-9-enoyl-sn-glycerol 3-phosphate + Water -> Glycerol 3-phosphate + proton + Hexadecenoate (n-C16:1)  (cytosol)
   Genes: 511145.12.peg.3941

180. Phosphatidylserine syntase (n-C16:1) (PSSA161), EC 2.7.8.8
   CDP-1,2-dihexadec-9-enoylglycerol + L-serine -> CMP + proton + phosphatidylserine (dihexadec-9-enoyl, n-C16:1)  (cytosol)
   Genes: 511145.12.peg.2688

181. Phosphatidylserine decarboxylase (n-C16:1) (PSD161), EC 4.1.1.65
   proton + phosphatidylserine (dihexadec-9-enoyl, n-C16:1) -> carbon dioxide + phosphatidylethanolamine (dihexadec-9enoyl, n-C16:1)  (cytosol)
   Genes: 511145.12.peg.4294

182. Phospholipase A1 (phosphatidylethanolamine, n-C16:1) (PLIPA1E161)
   Water + phosphatidylethanolamine (dihexadec-9enoyl, n-C16:1) -> 2-Acyl-sn-glycero-3-phosphoethanolamine (n-C16:1) + proton + Hexadecenoate (n-C16:1)  (cytosol)
   Genes: 511145.12.peg.3937

183. Lysophospholipase L2 (2-acylglycerophosphoethanolamine, n-C16:1) (LPLIPAL2E161)
   2-Acyl-sn-glycero-3-phosphoethanolamine (n-C16:1) + Water -> sn-Glycero-3-phosphoethanolamine + proton + Hexadecenoate (n-C16:1)  (cytosol)
   Genes: 511145.12.peg.3941

184. Phospholipase A2 (phosphatidylethanolamine, n-C16:1) (PLIPA2E161)
   Water + phosphatidylethanolamine (dihexadec-9enoyl, n-C16:1) -> 1-Acyl-sn-glycero-3-phosphoethanolamine (n-C16:1) + proton + Hexadecenoate (n-C16:1)  (cytosol)
   Genes: 511145.12.peg.3937

185. Lysophospholipase L1 (2-acylglycerophosphoethanolamine, n-C16:1) (LPLIPAL1E161)
   1-Acyl-sn-glycero-3-phosphoethanolamine (n-C16:1) + Water -> sn-Glycero-3-phosphoethanolamine + proton + Hexadecenoate (n-C16:1)  (cytosol)
   Genes: 511145.12.peg.3941

186. Phospholipase A2 (phosphatidate, n-C16:0) (PLIPA2A160)
   Water + 1,2-dihexadecanoyl-sn-glycerol 3-phosphate -> 1-hexadecanoyl-sn-glycerol 3-phosphate + proton + Hexadecanoate (n-C16:0)  (cytosol)
   Genes: 511145.12.peg.3937

187. 1-hexadecanoyl-sn-glycerol 3-phosphate O-acyltransferase (n-C16:0) (AGPAT160), EC 2.3.1.51
   1-hexadecanoyl-sn-glycerol 3-phosphate + Palmitoyl-ACP (n-C16:0ACP) -> acyl carrier protein + 1,2-dihexadecanoyl-sn-glycerol 3-phosphate  (cytosol)
   Genes: 511145.12.peg.3112

188. Lysophospholipase L1 (2-acylglycerophosphotidate, n-C16:0) (LPLIPAL1A160)
   1-hexadecanoyl-sn-glycerol 3-phosphate + Water -> Glycerol 3-phosphate + proton + Hexadecanoate (n-C16:0)  (cytosol)
   Genes: 511145.12.peg.3941

189. Phosphatidylserine syntase (n-C16:0) (PSSA160), EC 2.7.8.8
   CDP-1,2-dihexadecanoylglycerol + L-serine -> CMP + proton + phosphatidylserine (dihexadecanoyl, n-C16:0)  (cytosol)
   Genes: 511145.12.peg.2688

190. Phosphatidylserine decarboxylase (n-C16:0) (PSD160), EC 4.1.1.65
   proton + phosphatidylserine (dihexadecanoyl, n-C16:0) -> carbon dioxide + phosphatidylethanolamine (dihexadecanoyl, n-C16:0)  (cytosol)
   Genes: 511145.12.peg.4294

191. Phospholipase A1 (phosphatidylethanolamine, n-C16:0) (PLIPA1E160), EC 3.1.1.32
   Water + phosphatidylethanolamine (dihexadecanoyl, n-C16:0) -> 2-Acyl-sn-glycero-3-phosphoethanolamine (n-C16:0) + proton + Hexadecanoate (n-C16:0)  (cytosol)
   Genes: 511145.12.peg.3937

192. Lysophospholipase L2 (2-acylglycerophosphoethanolamine, n-C16:0) (LPLIPAL2E160), EC 3.1.1.5
   2-Acyl-sn-glycero-3-phosphoethanolamine (n-C16:0) + Water -> sn-Glycero-3-phosphoethanolamine + proton + Hexadecanoate (n-C16:0)  (cytosol)
   Genes: 511145.12.peg.3941

193. Phospholipase A2 (phosphatidylethanolamine, n-C16:0) (PLIPA2E160)
   Water + phosphatidylethanolamine (dihexadecanoyl, n-C16:0) -> 1-Acyl-sn-glycero-3-phosphoethanolamine (n-C16:0) + proton + Hexadecanoate (n-C16:0)  (cytosol)
   Genes: 511145.12.peg.3937

194. Lysophospholipase L1 (2-acylglycerophosphoethanolamine, n-C16:0) (LPLIPAL1E160)
   1-Acyl-sn-glycero-3-phosphoethanolamine (n-C16:0) + Water -> sn-Glycero-3-phosphoethanolamine + proton + Hexadecanoate (n-C16:0)  (cytosol)
   Genes: 511145.12.peg.3941

195. Phospholipase A2 (phosphatidate, n-C14:1) (PLIPA2A141)
   Water + 1,2-ditetradec-7-enoyl-sn-glycerol 3-phosphate -> 1-tetradec-7-enoyl-sn-glycerol 3-phosphate + proton + tetradecenoate (n-C14:1)  (cytosol)
   Genes: 511145.12.peg.3937

196. Lysophospholipase L1 (2-acylglycerophosphotidate, n-C14:1) (LPLIPAL1A141)
   1-tetradec-7-enoyl-sn-glycerol 3-phosphate + Water -> Glycerol 3-phosphate + proton + tetradecenoate (n-C14:1)  (cytosol)
   Genes: 511145.12.peg.3941

197. Phosphatidylserine syntase (n-C14:1) (PSSA141)
   CDP-1,2-ditetradec-7-enoylglycerol + L-serine -> CMP + proton + phosphatidylserine (ditetradec-7-enoyl, n-C14:1)  (cytosol)
   Genes: 511145.12.peg.2688

198. Phosphatidylserine decarboxylase (n-C14:1) (PSD141)
   proton + phosphatidylserine (ditetradec-7-enoyl, n-C14:1) -> carbon dioxide + phosphatidylethanolamine (ditetradec-7-enoyl, n-C14:1)  (cytosol)
   Genes: 511145.12.peg.4294

199. Phospholipase A1 (phosphatidylethanolamine, n-C14:1) (PLIPA1E141)
   Water + phosphatidylethanolamine (ditetradec-7-enoyl, n-C14:1) -> 2-Acyl-sn-glycero-3-phosphoethanolamine (n-C14:1) + proton + tetradecenoate (n-C14:1)  (cytosol)
   Genes: 511145.12.peg.3937

200. Lysophospholipase L2 (2-acylglycerophosphoethanolamine, n-C14:1) (LPLIPAL2E141)
   2-Acyl-sn-glycero-3-phosphoethanolamine (n-C14:1) + Water -> sn-Glycero-3-phosphoethanolamine + proton + tetradecenoate (n-C14:1)  (cytosol)
   Genes: 511145.12.peg.3941

201. Phospholipase A2 (phosphatidylethanolamine, n-C14:1) (PLIPA2E141)
   Water + phosphatidylethanolamine (ditetradec-7-enoyl, n-C14:1) -> 1-Acyl-sn-glycero-3-phosphoethanolamine (n-C14:1) + proton + tetradecenoate (n-C14:1)  (cytosol)
   Genes: 511145.12.peg.3937

202. Lysophospholipase L1 (2-acylglycerophosphoethanolamine, n-C14:1) (LPLIPAL1E141)
   1-Acyl-sn-glycero-3-phosphoethanolamine (n-C14:1) + Water -> sn-Glycero-3-phosphoethanolamine + proton + tetradecenoate (n-C14:1)  (cytosol)
   Genes: 511145.12.peg.3941

203. Phospholipase A2 (phosphatidate, n-C12:0) (PLIPA2A120)
   Water + 1,2-didodecanoyl-sn-glycerol 3-phosphate -> 1-acyl-sn-glycerol 3-phosphate(2-) + laurate + proton  (cytosol)
   Genes: 511145.12.peg.3937

204. Lysophospholipase L1 (2-acylglycerophosphotidate, n-C12:0) (LPLIPAL1A120)
   1-acyl-sn-glycerol 3-phosphate(2-) + Water -> laurate + Glycerol 3-phosphate + proton  (cytosol)
   Genes: 511145.12.peg.3941

205. Phosphatidylserine syntase (n-C12:0) (PSSA120), EC 2.7.8.8
   CDP-1,2-didodecanoylglycerol + L-serine -> CMP + proton + phosphatidylserine (didodecanoyl, n-C12:0)  (cytosol)
   Genes: 511145.12.peg.2688

206. Phosphatidylserine decarboxylase (n-C12:0) (PSD120), EC 4.1.1.65
   proton + phosphatidylserine (didodecanoyl, n-C12:0) -> carbon dioxide + phosphatidylethanolamine (didodecanoyl, n-C12:0)  (cytosol)
   Genes: 511145.12.peg.4294

207. Phospholipase A1 (phosphatidylethanolamine, n-C12:0) (PLIPA1E120)
   Water + phosphatidylethanolamine (didodecanoyl, n-C12:0) -> 2-Acyl-sn-glycero-3-phosphoethanolamine (n-C12:0) + laurate + proton  (cytosol)
   Genes: 511145.12.peg.3937

208. Lysophospholipase L2 (2-acylglycerophosphoethanolamine, n-C12:0) (LPLIPAL2E120)
   2-Acyl-sn-glycero-3-phosphoethanolamine (n-C12:0) + Water -> laurate + sn-Glycero-3-phosphoethanolamine + proton  (cytosol)
   Genes: 511145.12.peg.3941

209. Phospholipase A2 (phosphatidylethanolamine, n-C12:0) (PLIPA2E120)
   Water + phosphatidylethanolamine (didodecanoyl, n-C12:0) -> 1-Acyl-sn-glycero-3-phosphoethanolamine (n-C12:0) + laurate + proton  (cytosol)
   Genes: 511145.12.peg.3937

210. Lysophospholipase L1 (2-acylglycerophosphoethanolamine, n-C12:0) (LPLIPAL1E120)
   1-Acyl-sn-glycero-3-phosphoethanolamine (n-C12:0) + Water -> laurate + sn-Glycero-3-phosphoethanolamine + proton  (cytosol)
   Genes: 511145.12.peg.3941

211. Phosphatidylserine syntase (n-C14:0) (PSSA140)
   CDP-1,2-ditetradecanoylglycerol + L-serine -> CMP + proton + phosphatidylserine (ditetradecanoyl, n-C14:0)  (cytosol)
   Genes: 511145.12.peg.2688

212. Phosphatidylserine decarboxylase (n-C14:0) (PSD140)
   proton + phosphatidylserine (ditetradecanoyl, n-C14:0) -> carbon dioxide + phosphatidylethanolamine (ditetradecanoyl, n-C14:0)  (cytosol)
   Genes: 511145.12.peg.4294

213. Phospholipase A1 (phosphatidylethanolamine, n-C14:0) (PLIPA1E140)
   Water + phosphatidylethanolamine (ditetradecanoyl, n-C14:0) -> 2-Acyl-sn-glycero-3-phosphoethanolamine (n-C14:0) + proton + tetradecanoate (n-C14:0)  (cytosol)
   Genes: 511145.12.peg.3937

214. Lysophospholipase L2 (2-acylglycerophosphoethanolamine, n-C14:0) (LPLIPAL2E140)
   2-Acyl-sn-glycero-3-phosphoethanolamine (n-C14:0) + Water -> sn-Glycero-3-phosphoethanolamine + proton + tetradecanoate (n-C14:0)  (cytosol)
   Genes: 511145.12.peg.3941

215. Phospholipase A2 (phosphatidylethanolamine, n-C14:0) (PLIPA2E140)
   Water + phosphatidylethanolamine (ditetradecanoyl, n-C14:0) -> 1-Acyl-sn-glycero-3-phosphoethanolamine (n-C14:0) + proton + tetradecanoate (n-C14:0)  (cytosol)
   Genes: 511145.12.peg.3937

216. Lysophospholipase L1 (2-acylglycerophosphoethanolamine, n-C14:0) (LPLIPAL1E140)
   1-Acyl-sn-glycero-3-phosphoethanolamine (n-C14:0) + Water -> sn-Glycero-3-phosphoethanolamine + proton + tetradecanoate (n-C14:0)  (cytosol)
   Genes: 511145.12.peg.3941

217. diacylglycerol kinase (n-C12:0) (DAGK120)
   1,2-Diacyl-sn-glycerol (didodecanoyl, n-C12:0) + ATP -> ADP + proton + 1,2-didodecanoyl-sn-glycerol 3-phosphate  (cytosol)
   Genes: 511145.12.peg.4159

218. diacylglycerol kinase (n-C14:0) (DAGK140)
   1,2-Diacyl-sn-glycerol (ditetradecanoyl, n-C14:0) + ATP -> ADP + proton + 1,2-ditetradecanoyl-sn-glycerol 3-phosphate  (cytosol)
   Genes: 511145.12.peg.4159

219. diacylglycerol kinase (n-C14:1) (DAGK141)
   1,2-Diacyl-sn-glycerol (ditetradec-7-enoyl, n-C14:1) + ATP -> ADP + proton + 1,2-ditetradec-7-enoyl-sn-glycerol 3-phosphate  (cytosol)
   Genes: 511145.12.peg.4159

220. diacylglycerol kinase (n-C16:0) (DAGK160), EC 2.7.1.107
   1,2-Diacyl-sn-glycerol (dihexadecanoyl, n-C16:0) + ATP -> ADP + proton + 1,2-dihexadecanoyl-sn-glycerol 3-phosphate  (cytosol)
   Genes: 511145.12.peg.4159

221. diacylglycerol kinase (n-C16:1) (DAGK161)
   1,2-Diacyl-sn-glycerol (dihexadec-9-enoyl, n-C16:1) + ATP -> ADP + proton + 1,2-dihexadec-9-enoyl-sn-glycerol 3-phosphate  (cytosol)
   Genes: 511145.12.peg.4159

222. diacylglycerol kinase (n-C18:0) (DAGK180)
   1,2-Diacyl-sn-glycerol (dioctadecanoyl, n-C18:0) + ATP -> ADP + proton + 1,2-dioctadecanoyl-sn-glycerol 3-phosphate  (cytosol)
   Genes: 511145.12.peg.4159

223. diacylglycerol kinase (n-C18:1) (DAGK181)
   1,2-Diacyl-sn-glycerol (dioctadec-11-enoyl, n-C18:1) + ATP -> ADP + proton + 1,2-dioctadec-11-enoyl-sn-glycerol 3-phosphate  (cytosol)
   Genes: 511145.12.peg.4159

224. Glycerophosphodiester Phosphodiesterase (Glycerophosphocholine) (GPDDA1), EC 3.1.4.2, 3.1.4.46
   sn-Glycero-3-phosphocholine + Water -> Choline + Glycerol 3-phosphate + proton  (cytosol)
   Genes: 511145.12.peg.2328 or 511145.12.peg.3546

225. anteisoheptadecanoyl-Diacylglycerol kinase (IAHDGK)
   1,2-Dianteisoheptadecanoyl-sn-glycerol + ATP -> ADP + proton + 1,2-dianteisoheptadecanoyl-sn-glycerol 3-phosphate (14-methyl-hexadecanoyl, anteiso-C17)  (cytosol)
   Genes: 511145.12.peg.4159

226. anteisopentadecanoyl-Diacylglycerol kinase (IAPDGK)
   1,2-Dianteisopentadecanoyl-sn-glycerol + ATP -> ADP + proton + 1,2-dianteisopentadecanoyl-sn-glycerol 3-phosphate (12-methyl-tetradecanoyl, anteiso-C15)  (cytosol)
   Genes: 511145.12.peg.4159

227. isoheptadecanoyl-Diacylglycerol kinase (IHDGK)
   1,2-Diisoheptadecanoyl-sn-glycerol + ATP -> ADP + proton + 1,2-diisoheptadecanoyl-sn-glycerol 3-phosphate (15-methyl-hexadecanoyl, iso-C17)  (cytosol)
   Genes: 511145.12.peg.4159

228. isohexadecanoyl-Diacylglycerol kinase (IHXDGK)
   1,2-Diisohexadecanoyl-sn-glycerol + ATP -> ADP + proton + 1,2-diisohexadecanoyl-sn-glycerol 3-phosphate (14-methyl-pentadecanoyl, iso-C16)  (cytosol)
   Genes: 511145.12.peg.4159

229. isopentadecanoyl-Diacylglycerol kinase (IPDGK)
   1,2-Diisopentadecanoyl-sn-glycerol + ATP -> ADP + proton + 1,2-diisopentadecanoyl-sn-glycerol 3-phosphate (13-methyl-tetradecanoyl, iso-C15)  (cytosol)
   Genes: 511145.12.peg.4159

230. isotetradecanoyl-Diacylglycerol kinase (ITDGK)
   1,2-Diisotetradecanoyl-sn-glycerol + ATP -> ADP + proton + 1,2-diisotetradecanoyl-sn-glycerol 3-phosphate (12-methyl-tridecanoyl, iso-C14)  (cytosol)
   Genes: 511145.12.peg.4159

231. Lysophospholipase L2 (2-acylglycerophosphoethanolamine, n-C18:0) (LPLIPAL2E180), EC 3.1.1.5
   2-Acyl-sn-glycero-3-phosphoethanolamine (n-C18:0) + Water -> sn-Glycero-3-phosphoethanolamine + proton + octadecanoate (n-C18:0)  (cytosol)
   Genes: 511145.12.peg.3941